Exchange and demand reactions in Microcystis aeruginosa PCC 9807
Subsystem of Microcystis_aeruginosa_PCC_9807_net_KBase_model (jackmeersman/ComputationalBiologyResearch), a genome-scale metabolic model of Microcystis aeruginosa PCC 9807. It holds 73 reactions.

Boundary reactions, extracellular_0, both ways: H+; Pb; L-alanylglycine; ala-L-Thr-L; ala-L-glu-L; Cd2+; H2O; Ca2+; Cu2+; L-Leucine; Cys-Gly; NH3; hexanesulfonate; Fe2+; Gly-Met; Phosphate; Zn2+; ala-L-asp-L; ethanesulfonate; Taurine; Gly-Phe; Spermidine; Gly-Cys; Putrescine; Gly-Gln; Citrate; fe3; Mg; K+; L-Lactate; Arsenate; Isethionate; butanesulfonate; BET; Gly-Tyr; Sulfate; Na+; L-Proline; Co2+; Cl-; Hg2+; Ala-Leu; L-Cysteate; gly-asp-L; D-Glucose; Fe(III)dicitrate; MOPS; Sulfoacetate; gly-pro-L; H2S2O3; Gly-Leu; L-Isoleucine; BIOT; Mn2+; O2; gly-glu-L; methanesulfonate; Ala-Gln; Arsenite; L-Glutamine; met-L-ala-L; L-Valine; gly-asn-L; Ala-His; CO2; meso-2,6-Diaminopimelate; 4-Hydroxybenzoate; ocdca; Thiamine phosphate; Folate; Myristic acid.

Boundary reactions, cytosol_0, both ways: glycogen(n-1); Biomass.